AGORA2 Bacillus thuringiensis serovar pondicheriensis BGSC 4BA1: genome-scale metabolic model of Bacillus thuringiensis serovar pondicheriensis BGSC 4BA1 (version 2.01)
AGORA2 reconstructs the metabolism of human-associated microbes: drafts from KBase/ModelSEED refined with the DEMETER pipeline (Heinken et al. 2023, PMID 36658342).

The model has 1544 reactions, 1288 metabolites and 1230 genes. Metabolites by compartment: cytosol 1120, extracellular space 168.

Subsystems (reactions, genes):
- Transport, extracellular: 191, 229
- Glycerophospholipid metabolism: 190, 40
- Exchange/demand reaction: 185, 129
- Fatty acid synthesis: 119, 28
- Cell wall biosynthesis: 75, 39
- Nucleotide interconversion: 70, 46
- Valine, leucine, and isoleucine metabolism: 43, 46
- Arginine and proline metabolism: 35, 39
- Glycolysis/gluconeogenesis: 33, 40
- Methionine and cysteine metabolism: 28, 35
- Folate metabolism: 24, 21
- Reactions with no subsystem: 24, 57
- Citric acid cycle: 22, 21
- Starch and sucrose metabolism: 22, 7
- Ubiquinone and other terpenoid-quinone biosynthesis: 21, 11
- Pyrimidine synthesis: 21, 18
- Pentose phosphate pathway: 21, 22
- Glycine, serine, alanine, and threonine metabolism: 19, 24
- Peptide metabolism: 18, 6
- Histidine metabolism: 18, 20
- Pyruvate metabolism: 16, 25
- Biotin metabolism: 15, 8
- NAD metabolism: 15, 16
- Thiamine metabolism: 14, 18
- Terpenoid backbone biosynthesis: 14, 10
- Pyrimidine catabolism: 14, 12
- Tryptophan metabolism: 13, 22
- Vitamin B2 metabolism: 13, 15
- Butanoate metabolism: 12, 19
- Phenylalanine metabolism: 12, 20
- Glyoxylate and dicarboxylate metabolism: 11, 13
- Vitamin B12 metabolism: 11, 8
- CoA synthesis: 11, 14
- Purine synthesis: 11, 11
- Alanine and aspartate metabolism: 11, 23
- Purine catabolism: 10, 16
- Glutamate metabolism: 10, 13
- Aminosugar metabolism: 10, 14
- Heme synthesis: 10, 13
- Lysine metabolism: 9, 9
- Inositol phosphate metabolism: 9, 7
- Propanoate metabolism: 9, 19
- Fatty acid oxidation: 9, 16
- Drug metabolism: 8, 10
- Urea cycle: 7, 9
- Vitamin B6 metabolism: 6, 6
- Sulfur metabolism: 5, 8
- Unassigned: 5, 16
- Tyrosine metabolism: 4, 10
- Beta-alanine metabolism: 4, 3
- Nucleotide salvage pathway: 4, 5
- Tetrahydrobiopterin metabolism: 4, 4
- Cholesterol metabolism: 4, 4
- Fructose and mannose metabolism: 4, 5
- Galactose metabolism: 4, 12
- Pentose and glucuronate interconversions: 3, 4
- ROS detoxification: 3, 16
- Aminobenzoate degradation: 2, 3
- Glutathione metabolism: 2, 6
- Oxidative phosphorylation: 2, 5
- Nucleotide sugar metabolism: 2, 3
- tRNA Charging: 2, 2
- Lipopolysaccharide biosynthesis: 2, 2
- Ascorbate and aldarate metabolism: 2, 1
- Biosynthesis of siderophore group nonribosomal peptides: 2, 8
- Nitrogen metabolism: 2, 1
- Naphthalene degradation: 2, 3
- Benzoate degradation: 1, 1
- Carbon fixation pathways in prokaryotes: 1, 1
- Phosphonate and phosphinate metabolism: 1, 1
- Miscellaneous: 1, 2
- Selenoamino acid metabolism: 1, 1
- Squalene and cholesterol synthesis: 1, 1
- Aminophosphonate metabolism: 1, 1
- Lipoate metabolism: 1, 1
- Plant polysaccharide degradation: 1, 1
- Zeatin biosynthesis: 1, 1
- Others: 1, 1